One subsystem of AGORA2 Escherichia coli PA7, a genome-scale metabolic model of Escherichia coli PA7, version 2.01: 13 reactions and 20 genes.

reaction | equation | compartment | EC | gene rule | PMID
Formate Dehydrogenase | Formate + NAD+ → CO2 + NADH | cytosol | 1.2.1.2 | ECPA7_RS13145 or (ECPA7_RS13160 or ECPA7_RS13155) or ECPA7_RS13150 or ECPA7_RS13025 or ECPA7_RS26190 or ECPA7_RS26200 or ECPA7_RS26195 or ECPA7_RS26180 | -
Glycolaldehyde dehydrogenase | glycolaldehyde + H2O + NAD+ ⇌ glycolate + 2 H+ + NADH | cytosol | 1.2.1.21 | ECPA7_RS13430 | -
Glyoxylate synthase, reversible | CoA + H+ + L-malate ⇌ Acetyl-CoA + glyoxylate + H2O | cytosol | 2.3.3.9 | 1005491.3.369_44.peg | -
glyoxalate carboligase | 2 glyoxylate + H+ → 2-Hydroxy-3-oxopropanoate + CO2 | cytosol | 4.1.1.47 | ECPA7_RS20050 | -
hydroxypyruvate isomerase | 3-hydroxypyruvate ⇌ 2-Hydroxy-3-oxopropanoate | cytosol | 5.3.1.22 | ECPA7_RS20045 | -
tartronate semialdehyde reductase irreversible | 2-Hydroxy-3-oxopropanoate + H+ + NADH → D-glycerate + NAD+ | cytosol | - | ECPA7_RS03965 or ECPA7_RS20040 | -
tartronate semialdehyde reductase, NADP | 2-Hydroxy-3-oxopropanoate + H+ + NADPH ⇌ D-glycerate + NADP+ | cytosol | 1.1.1.60 | ECPA7_RS20040 or ECPA7_RS03965 | -
lacaldehyde reductase (S-propane-1,2-diol forming) | H+ + (S)-lactaldehyde + NADH ⇌ (S)-propane-1,2-diol + NAD+ | cytosol | 1.1.1.77 | ECPA7_RS05620 | -
Phosphoglycolate Phosphatase | 2-phosphonatoglycolate(3-) + H2O → glycolate + phosphate | cytosol | 3.1.3.18 | ECPA7_RS02595 | -
(R,R)-tartrate carboxy-lyase (D-glycerate-forming), irreversible | H+ + L-tartrate → CO2 + D-glycerate | cytosol | - | ECPA7_RS11340 and ECPA7_RS11340 | -
L(+)-tartrate dehydratase | L-tartrate → H2O + Oxaloacetate | cytosol | 4.2.1.32 | ECPA7_RS04260 or ECPA7_RS04265 | -
tartrate dehydrogenase | NAD+ + L-tartrate ⇌ H+ + NADH + Oxaloglycolate | cytosol | 1.1.1.93 | ECPA7_RS11340 and ECPA7_RS11340 | -
meso-Tartaric acid:NAD+ oxidoreductase | NAD+ + meso-Tartrate ⇌ H+ + NADH + Oxaloglycolate | cytosol | 1.1.1.93 | ECPA7_RS11340 and ECPA7_RS11340 | -

Genes: ECPA7_RS13145, ECPA7_RS13160, ECPA7_RS13155, ECPA7_RS13150, ECPA7_RS13025, ECPA7_RS26190, ECPA7_RS26200, ECPA7_RS26195, ECPA7_RS26180, ECPA7_RS13430, ECPA7_RS20050, 1005491.3.369_44.peg, ECPA7_RS20045, ECPA7_RS05620, ECPA7_RS02595, ECPA7_RS11340, ECPA7_RS04260, ECPA7_RS04265, ECPA7_RS03965, ECPA7_RS20040

Subsystem: Glyoxylate and dicarboxylate metabolism